Polyprenyl Metabolism in an organism or community that the file does not name
Subsystem of SRR9205796.asm1 (Gibbons-Lab/2021_microbiome_course_data), a genome-scale metabolic model of an organism or community that the file does not name. It holds 8 reactions and 4 genes.
The model file names no subsystems; reactions are grouped by the subsystem or pathway that their identifiers have in BiGG, VMH, KEGG or MetaCyc, so a group may be only a fragment of its pathway.

1. HMEDS
   2-C-methyl-D-erythritol 2,4-cyclodiphosphate + 2 Reduced ferredoxin -> 2 Oxidized ferredoxin + H2O + Hmbpp c  (cytosol)
   Genes: k141_21_2

2. HMEDR
   2 H+ + Hmbpp c + NADH -> H2O + Isopentenyl diphosphate + NAD+  (cytosol)
   Genes: k141_124_228

3. DCPDPS
   Farnesyl diphosphate + 7 Isopentenyl diphosphate -> (E,E,E,E,E,E,E,Z,Z) Decaprenyl diphosphate + 7 Diphosphate  (cytosol)
   MetaNetX MNXR97190

4. UDPDPS2
   (E,E,E,E,E,E,E,Z,Z) Decaprenyl diphosphate + Isopentenyl diphosphate + H+ -> Diphosphate + Undecaprenyl diphosphate  (cytosol)
   Genes: k141_111_20
   MetaNetX MNXR105053

5. Decaprenyl synthase (DPPS), EC 2.5.1.91
   Farnesyl diphosphate + 7 Isopentenyl diphosphate -> All trans Decaprenyl diphosphate + 7 Diphosphate  (cytosol)
   Genes: k141_111_20 or k141_23_6
   Rhea 27802, 27803; KEGG R09249; MetaNetX MNXR97778

6. Undecaprenyl-diphosphate synthase (UDPDPS)
   All trans Decaprenyl diphosphate + Isopentenyl diphosphate + H+ -> Diphosphate + Undecaprenyl diphosphate  (cytosol)
   Genes: k141_111_20
   MetaNetX MNXR105052

7. IPDPUDCT
   Geranylgeranyl diphosphate + 7 Isopentenyl diphosphate + H+ -> 7 Diphosphate + Undecaprenyl diphosphate  (cytosol)
   Genes: k141_111_20

8. 2C-methyl-D-erythritol 2,4 cyclodiphosphate dehydratase (MECDPDH)
   2-C-methyl-D-erythritol 2,4-cyclodiphosphate + H+ -> 1-hydroxy-2-methyl-2-(E)-butenyl 4-diphosphate + H2O  (cytosol)
   Genes: k141_21_2
   MetaNetX MNXR101447